Pathway: Degradation of aromatic compounds - Lactobacillus acidophilus La-14
KEGG pathway lad01220
Organism: Lactobacillus acidophilus La-14 (Prokaryotes > Bacteria > Bacilli > Lactobacillus)
Derived from the reference map by orthology, which does not show that the pathway is active here.
Class: Pathway map

Reactions
  2-Hydroxymuconate <=> gamma-Oxalocrotonate (R03966, EC 5.3.2.6). Catalysed by 4-oxalocrotonate tautomerase: 4-oxalocrotonate tautomerase (LA14_1341).
  Acetaldehyde => Acetyl-CoA. Acetaldehyde + CoA + NAD+ <=> Acetyl-CoA + NADH + H+ (R00228, EC 1.2.1.10). Catalysed by acetaldehyde dehydrogenase / alcohol dehydrogenase: Alcohol dehydrogenase (LA14_0489).
  2-Hydroxy-5-methyl-cis,cis-muconate <=> 2-Oxo-5-methyl-cis-muconate (R05389, EC 5.3.2.6). Catalysed by 4-oxalocrotonate tautomerase: 4-oxalocrotonate tautomerase.
  2-Carboxy-2,5-dihydro-5-oxofuran-2-acetate => 2-Oxo-2,3-dihydrofuran-5-acetate. 2-Carboxy-2,5-dihydro-5-oxofuran-2-acetate <=> 2-Oxo-2,3-dihydrofuran-5-acetate + CO2 (R03470, EC 4.1.1.44). Catalysed by 4-carboxymuconolactone decarboxylase: LA14_0492.
  1-Hydroxymethylnaphthalene => 1-Naphthaldehyde. 1-Hydroxymethylnaphthalene + NAD+ <=> 1-Naphthaldehyde + NADH + H+ (R06917, EC 1.1.1.1). Catalysed by acetaldehyde dehydrogenase / alcohol dehydrogenase: Alcohol dehydrogenase.
  (2-Naphthyl)methanol => 2-Naphthaldehyde. (2-Naphthyl)methanol + NAD+ <=> 2-Naphthaldehyde + NADH + H+ (R06927, EC 1.1.1.1). Catalysed by acetaldehyde dehydrogenase / alcohol dehydrogenase: Alcohol dehydrogenase.
